One subsystem of AGORA2 Streptococcus pneumoniae MNZ14, a genome-scale metabolic model of Streptococcus pneumoniae MNZ14, version 2.01: 5 reactions and 5 genes.

- D-Fructose 1-phosphate <-> Dihydroxyacetone phosphate + D-Glyceraldehyde in the cytosol. D-Fructose 1-Phosphate D-Glyceraldehyde-3-Phosphate-Lyase (EC 4.1.2.13), encoded by SP4UMMC_RS0109595.
- ATP + D-Fructose -> ADP + D-Fructose 6-phosphate + H+ in the cytosol. Hexokinase (D-Fructose:ATP) (EC 2.7.1.1, 2.7.1.4), encoded by SP4UMMC_RS0104030.
- D-Mannitol 1-phosphate + NAD+ <-> D-Fructose 6-phosphate + H+ + NADH in the cytosol. mannitol-1-phosphate 5-dehydrogenase (EC 1.1.1.17), encoded by SP4UMMC_RS0102345.
- D-Mannose 6-phosphate <-> D-Fructose 6-phosphate in the cytosol. Mannose-6-Phosphate Isomerase (EC 5.3.1.8), encoded by SP4UMMC_RS0110820.
- H2O + mannotriose (beta-1,4) <-> D-Galactose + Melibiose in the cytosol. Alpha-galactosidase (EC 3.2.1.22), encoded by SP4UMMC_RS12850.

Subsystem: Fructose and mannose metabolism